Shewanella_putrefaciens_CN-32_SEED_model (yw595/SEED): Fermentations: Lactate
Organism: Shewanella putrefaciens
3 reactions and 2 genes.

reaction | equation | compartment | EC | gene rule | PMID
D-Xylulose 5-phosphate D-glyceraldehyde-3-phosphate-lyase | Phosphate + H+ + D-Xylulose5-phosphate -> H2O + Glyceraldehyde3-phosphate + Acetylphosphate | cytosol | 4.1.2.9 | peg.950 | -
D-Fructose-6-phosphate D-erythrose-4-phosphate-lyase | Phosphate + H+ + D-fructose-6-phosphate <-> H2O + Acetylphosphate + D-Erythrose4-phosphate | cytosol | 4.1.2.9 | peg.950 | -
(R)-Lactate:NAD+ oxidoreductase | NAD + D-Lactate <-> NADH + Pyruvate + H+ | cytosol | 1.1.1.28 | peg.813 | -